Butanoate metabolism in Escherichia coli 2 4168
Subsystem of AGORA2 Escherichia coli 2 4168, a genome-scale metabolic model of Escherichia coli 2 4168, version 2.01. It holds 9 reactions and 10 genes.

- (S)-3-hydroxybutanoyl-CoA(4-) ⇌ (R)-3-hydroxybutanoyl-CoA(4-) in the cytosol. (S)-3-Hydroxybutanoyl-coa[c] 3-epimerase (EC 5.1.2.3), encoded by (EC24168_RS08315 or EC24168_RS15640) or (EC24168_RS15640 or EC24168_RS08315). MetaNetX MNXR6494.
- Acetoacetyl-CoA + Acetate ⇌ Acetoacetate + Acetyl-CoA in the cytosol. Acetyl-CoA:acetoacetyl-CoA transferase, reversible (EC 2.8.3.8), encoded by (EC24168_RS18820 or EC24168_RS16235) and (EC24168_RS16240 or EC24168_RS18820). MetaNetX MNXR340.
- (R)-3-hydroxybutyrate + NAD+ ⇌ Acetoacetate + H+ + NADH in the cytosol. (R)-3-Hydroxybutanoate:NAD+ oxidoreductase (EC 1.1.1.30), encoded by EC24168_RS13795. MetaNetX MNXR943.
- Acetate + Butanoyl-CoA ⇌ Acetyl-CoA + Butyrate in the cytosol. Acetyl-CoA:butyrate-CoA transferase, reversible (EC 2.8.3.8), encoded by (EC24168_RS16235 or EC24168_RS18820) and (EC24168_RS18820 or EC24168_RS16240). MetaNetX MNXR980.
- FAD + glutaryl-CoA(5-) + H+ → crotonoyl-CoA(4-) + CO2 + FADH2 in the cytosol. glutaryl-CoA dehydrogenase (EC 1.3.8.6), no gene assigned. MetaNetX MNXR83034.
- crotonoyl-CoA(4-) + H+ + NADH ⇌ Butanoyl-CoA + NAD+ in the cytosol. acyl-CoA dehydrogenase (butanoyl-CoA) (EC 1.3.8.1), encoded by EC24168_RS04815. MetaNetX MNXR410.
- D-Malate + NAD+ → CO2 + NADH + Pyruvate in the cytosol. malate decarboxylating oxidoreductase (decarboxylating) (EC 1.1.1.83), encoded by EC24168_RS18300 and EC24168_RS18300. MetaNetX MNXR3382.
- H2O + NAD+ + Succinic semialdehyde ⇌ 2 H+ + NADH + Succinate in the cytosol. succinate-semialdehyde dehydrogenase (NAD), reversible (EC 1.2.1.16, 1.2.1.24), encoded by EC24168_RS19575. MetaNetX MNXR4909.
- H2O + NADP+ + Succinic semialdehyde ⇌ 2 H+ + NADPH + Succinate in the cytosol. succinate-semialdehyde dehydrogenase (NADP), reversible (EC 1.2.1.16), encoded by EC24168_RS14160. MetaNetX MNXR4910.